Pathway: beta-Lactam resistance - Gluconobacter oxydans 621H
KEGG pathway gox01501
Organism: Gluconobacter oxydans 621H (Prokaryotes > Bacteria > Alphaproteobacteria > Gluconobacter)
Projected from a reference pathway through KEGG orthologs, so not all of it need apply to this organism.
Class: Human Diseases > Drug resistance: antimicrobial

## Interactions and regulation (reference wiring, genes placed by orthology)
- beta-Lactam antibiotics inhibits GOX1284 [mrcA], GOX1740 [mrdA], GOX0152 [ftsI] and the complex of GOX0690 [acrB] + GOX0691 [acrA] + GOX2487 [tolC]/GOX2080 [tolC]/GOX0689 [oprM].

## Genes
- GOX0691: Acriflavin resistance protein A (mulitdrug efflux system) [K03585]
- GOX0690: Acriflavin resistance protein B (mulitdrug efflux system) [K18138]
- GOX0689: Probable outer membrane efflux lipoprotein [K18139]
- GOX2487: Outer membrane protein TolC [K12340]
- GOX2080: Putative outer membrane protein [K12340]
- GOX1284: Penicillin-binding protein 1 (Peptidoglycan synthetase) [K05366; EC 2.4.99.28, 3.4.16.4]
- GOX1740: Cell elongation specific D,D-transpeptidase [K05515; EC 3.4.16.4]
- GOX0152: Transpeptidase FtsI [K03587; EC 3.4.16.4]
